Transport in an organism or community that the file does not name (part 24 of 31)
Subsystem of carveme_com (YunliEricHsieh/IMIC), a genome-scale metabolic model of an organism or community that the file does not name. It holds 6352 reactions and 5093 genes.
The model file names no subsystems; reactions are grouped by the subsystem or pathway that their identifiers have in BiGG, VMH, KEGG or MetaCyc, so a group may be only a fragment of its pathway.

4741. MNXR146307_e5
   H+ [extracellular space] + L-Rhamnose [extracellular space] -> MNXM1 [cytosol_5] + MNXM733618 [cytosol_5]
   Genes: HLX47_RS00100 or (HLX47_RS08945 and HLX47_RS08940)

4742. MNXR146310_e14
   L-Rhamnose [extracellular space] -> MNXM733618 [cytosol_14]
   Genes: HLV39_RS14890 and HLV39_RS14895

4743. MNXR146310_e14_r
   MNXM733618 [cytosol_14] -> L-Rhamnose [extracellular space]
   Genes: HLV39_RS00920

4744. MNXR104040_e14
   L-Rhamnose [extracellular space] + H2O [cytosol_14] + MNXM3 [cytosol_14] -> MNXM1 [cytosol_14] + MNXM9 [cytosol_14] + MNXM40333 [cytosol_14] + MNXM733618 [cytosol_14]
   Genes: HLV39_RS04530 or HLV39_RS14990 or (HLV39_RS02210 and HLV39_RS02215) or (HLV39_RS00075 and HLV39_RS02210 and HLV39_RS02215) or (HLV39_RS02210 and HLV39_RS02215 and HLV39_RS14990)

4745. MNXR104040_e3
   L-Rhamnose [extracellular space] + H2O [cytosol_3] + MNXM3 [cytosol_3] -> MNXM1 [cytosol_3] + MNXM9 [cytosol_3] + MNXM40333 [cytosol_3] + MNXM733618 [cytosol_3]
   Genes: HLX45_04765

4746. MNXR104040_e1
   L-Rhamnose [extracellular space] + H2O [cytosol_1] + MNXM3 [cytosol_1] -> MNXM40333 [cytosol_1] + MNXM9 [cytosol_1] + MNXM1 [cytosol_1] + MNXM733618 [cytosol_1]
   Genes: HLX43_01495 or HLX43_02770 or HLX43_05605

4747. MNXR146307_e1
   H+ [extracellular space] + L-Rhamnose [extracellular space] -> MNXM1 [cytosol_1] + MNXM733618 [cytosol_1]
   Genes: HLX43_11770

4748. Salmochelin SX facilitated transport periplasm (MNXR104262_e4)
   Salmochelin-SX [extracellular space] -> Salmochelin-SX [cytosol_4]
   Genes: HLX46_RS00670 or HLX46_RS04815 or HLX46_RS09775
   Note: SBOTerm: SBO:0000185

4749. Salmochelin SX facilitated transport periplasm (MNXR104262_e4_r)
   Salmochelin-SX [cytosol_4] -> Salmochelin-SX [extracellular space]
   Note: SBOTerm: SBO:0000185

4750. MNXR104262_e9
   Salmochelin-SX [extracellular space] -> MNXM146623 [cytosol_9]
   Genes: HLX52_08275

4751. MNXR104262_e9_r
   MNXM146623 [cytosol_9] -> Salmochelin-SX [extracellular space]

4752. SALCt (MNXR136971_e4)
   Salicylate [extracellular space] -> Salicylate [cytosol_4]
   Genes: HLX46_RS00245
   Note: SBOTerm: SBO:0000185

4753. SALCt (MNXR136971_e4_r)
   Salicylate [cytosol_4] -> Salicylate [extracellular space]
   Genes: HLX46_RS02110 and HLX46_RS07355
   Note: SBOTerm: SBO:0000185

4754. MNXR136971_e10
   Salicylate [extracellular space] -> MNXM730078 [cytosol_10]
   Genes: HLX51_14855

4755. MNXR136971_e10_r
   MNXM730078 [cytosol_10] -> Salicylate [extracellular space]
   Genes: HLX51_05295 or HLX51_07260 or HLX51_11280

4756. MNXR136971_e2
   Salicylate [extracellular space] -> MNXM730078 [cytosol_2]
   Genes: HLX44_RS03615 or HLX44_RS07145

4757. MNXR136971_e2_r
   MNXM730078 [cytosol_2] -> Salicylate [extracellular space]

4758. MNXR136971_e5
   Salicylate [extracellular space] -> MNXM730078 [cytosol_5]
   Genes: HLX47_RS12000

4759. MNXR136971_e5_r
   MNXM730078 [cytosol_5] -> Salicylate [extracellular space]
   Genes: HLX47_RS01030

4760. Selenite transport via diffusion, cytosol (MNXR104325_e4)
   Selenite [extracellular space] -> Selenite [cytosol_4]
   Genes: HLX46_RS03405 or HLX46_RS14335
   Note: SBOTerm: SBO:0000185

4761. Selenite transport via diffusion, cytosol (MNXR104325_e4_r)
   Selenite [cytosol_4] -> Selenite [extracellular space]
   Genes: HLX46_RS03775
   Note: SBOTerm: SBO:0000185

4762. MNXR104325_e8
   Selenite [extracellular space] -> MNXM1157 [cytosol_8]
   Genes: HLX50_16305

4763. MNXR104325_e8_r
   MNXM1157 [cytosol_8] -> Selenite [extracellular space]

4764. MNXR124028_e8
   Selenite [extracellular space] + H2O [cytosol_8] + MNXM3 [cytosol_8] -> MNXM1 [cytosol_8] + MNXM9 [cytosol_8] + MNXM40333 [cytosol_8] + MNXM1157 [cytosol_8]
   Genes: HLX50_09945 or (HLX50_09555 and HLX50_09565)

4765. MNXR104445_e8
   H+ [extracellular space] + Selenite [extracellular space] -> MNXM1 [cytosol_8] + MNXM1157 [cytosol_8]
   Genes: HLX50_19340

4766. MNXR104325_e11
   Selenite [extracellular space] -> MNXM1157 [cytosol_11]
   Genes: HRD57_12880

4767. MNXR104325_e11_r
   MNXM1157 [cytosol_11] -> Selenite [extracellular space]
   Genes: HRD57_08630 or HRD57_08430

4768. MNXR124028_e11
   Selenite [extracellular space] + H2O [cytosol_11] + MNXM3 [cytosol_11] -> MNXM1 [cytosol_11] + MNXM9 [cytosol_11] + MNXM40333 [cytosol_11] + MNXM1157 [cytosol_11]
   Genes: HRD57_04655

4769. MNXR104445_e11
   H+ [extracellular space] + Selenite [extracellular space] -> MNXM1 [cytosol_11] + MNXM1157 [cytosol_11]
   Genes: HRD57_09080

4770. MNXR104325_e6
   Selenite [extracellular space] -> MNXM1157 [cytosol_6]
   Genes: HLX48_RS05830 or (HLX48_RS05820 and HLX48_RS05825 and HLX48_RS05830) or (HLX48_RS05815 and HLX48_RS05820 and HLX48_RS05825 and HLX48_RS05830)

4771. MNXR104325_e6_r
   MNXM1157 [cytosol_6] -> Selenite [extracellular space]

4772. MNXR124028_e6
   Selenite [extracellular space] + H2O [cytosol_6] + MNXM3 [cytosol_6] -> MNXM1 [cytosol_6] + MNXM40333 [cytosol_6] + MNXM9 [cytosol_6] + MNXM1157 [cytosol_6]
   Genes: HLX48_RS05815 and HLX48_RS05820 and HLX48_RS05825 and HLX48_RS05830

4773. MNXR104445_e6
   H+ [extracellular space] + Selenite [extracellular space] -> MNXM1 [cytosol_6] + MNXM1157 [cytosol_6]
   Genes: HLX48_RS00500

4774. MNXR104325_e2
   Selenite [extracellular space] -> MNXM1157 [cytosol_2]

4775. MNXR104325_e2_r
   MNXM1157 [cytosol_2] -> Selenite [extracellular space]

4776. MNXR124028_e2
   Selenite [extracellular space] + MNXM3 [cytosol_2] + H2O [cytosol_2] -> MNXM40333 [cytosol_2] + MNXM9 [cytosol_2] + MNXM1 [cytosol_2] + MNXM1157 [cytosol_2]
   Genes: HLX44_RS12445

4777. MNXR104445_e2
   H+ [extracellular space] + Selenite [extracellular space] -> MNXM1 [cytosol_2] + MNXM1157 [cytosol_2]
   Genes: HLX44_RS12445

4778. MNXR104325_e13
   Selenite [extracellular space] -> MNXM1157 [cytosol_13]
   Genes: HLV40_RS10545

4779. MNXR104325_e13_r
   MNXM1157 [cytosol_13] -> Selenite [extracellular space]
   Genes: HLV40_RS12270

4780. MNXR124028_e13
   Selenite [extracellular space] + H2O [cytosol_13] + MNXM3 [cytosol_13] -> MNXM1 [cytosol_13] + MNXM40333 [cytosol_13] + MNXM9 [cytosol_13] + MNXM1157 [cytosol_13]
   Genes: HLV40_RS10545

4781. MNXR104445_e13
   H+ [extracellular space] + Selenite [extracellular space] -> MNXM1 [cytosol_13] + MNXM1157 [cytosol_13]
   Genes: HLV40_RS10060 or HLV40_RS15480

4782. MNXR104325_e5
   Selenite [extracellular space] -> MNXM1157 [cytosol_5]
   Genes: HLX47_RS00625 or (HLX47_RS10540 and HLX47_RS10550 and HLX47_RS10555 and HLX47_RS10560 and HLX47_RS10545)

4783. MNXR104325_e5_r
   MNXM1157 [cytosol_5] -> Selenite [extracellular space]

4784. MNXR124028_e5
   Selenite [extracellular space] + H2O [cytosol_5] + MNXM3 [cytosol_5] -> MNXM1 [cytosol_5] + MNXM9 [cytosol_5] + MNXM40333 [cytosol_5] + MNXM1157 [cytosol_5]
   Genes: HLX47_RS06120

4785. MNXR104445_e5
   H+ [extracellular space] + Selenite [extracellular space] -> MNXM1 [cytosol_5] + MNXM1157 [cytosol_5]
   Genes: HLX47_RS05670 or HLX47_RS07270 or (HLX47_RS10055 and HLX47_RS10060 and HLX47_RS10070 and HLX47_RS10065)

4786. MNXR104325_e14
   Selenite [extracellular space] -> MNXM1157 [cytosol_14]
   Genes: (HLV39_RS12495 and HLV39_RS12490 and HLV39_RS12485) or (HLV39_RS12495 and HLV39_RS12490 and HLV39_RS12485 and HLV39_RS12480)

4787. MNXR104325_e14_r
   MNXM1157 [cytosol_14] -> Selenite [extracellular space]

4788. MNXR124028_e14
   Selenite [extracellular space] + H2O [cytosol_14] + MNXM3 [cytosol_14] -> MNXM1 [cytosol_14] + MNXM9 [cytosol_14] + MNXM40333 [cytosol_14] + MNXM1157 [cytosol_14]
   Genes: HLV39_RS12495 and HLV39_RS12490 and HLV39_RS12485 and HLV39_RS12480

4789. MNXR104445_e14
   H+ [extracellular space] + Selenite [extracellular space] -> MNXM1 [cytosol_14] + MNXM1157 [cytosol_14]
   Genes: HLV39_RS08820

4790. MNXR104325_e9
   Selenite [extracellular space] -> MNXM1157 [cytosol_9]
   Genes: HLX52_09825

4791. MNXR104325_e9_r
   MNXM1157 [cytosol_9] -> Selenite [extracellular space]
   Genes: HLX52_02855 or HLX52_11360

4792. MNXR124028_e9
   Selenite [extracellular space] + H2O [cytosol_9] + MNXM3 [cytosol_9] -> MNXM1 [cytosol_9] + MNXM9 [cytosol_9] + MNXM40333 [cytosol_9] + MNXM1157 [cytosol_9]
   Genes: HLX52_12215

4793. MNXR104445_e9
   H+ [extracellular space] + Selenite [extracellular space] -> MNXM1 [cytosol_9] + MNXM1157 [cytosol_9]
   Genes: HLX52_02300 or HLX52_11165

4794. Selenate transport via proton symport (periplasm) (MNXR104328_e4)
   2 H+ [extracellular space] + Selenate [extracellular space] -> 2 H+ [cytosol_4] + Selenate [cytosol_4]
   Genes: HLX46_RS10875 or HLX46_RS10880
   Note: SBOTerm: SBO:0000185

4795. L-serine transport via ABC system (MNXR104351_e4)
   ATP [cytosol_4] + H2O [cytosol_4] + L-Serine [extracellular space] -> H+ [cytosol_4] + ADP [cytosol_4] + L-Serine [cytosol_4] + Phosphate [cytosol_4]
   Genes: HLX46_RS12710
   Note: SBOTerm: SBO:0000185

4796. L serine reversible transport via proton symport (MNXR104352_e4)
   H+ [extracellular space] + L-Serine [extracellular space] -> H+ [cytosol_4] + L-Serine [cytosol_4]
   Genes: HLX46_RS03340
   Note: SBOTerm: SBO:0000185

4797. L-serine via sodium symport (periplasm) (MNXR104346_e4)
   Sodium [extracellular space] + L-Serine [extracellular space] -> Sodium [cytosol_4] + L-Serine [cytosol_4]
   Note: SBOTerm: SBO:0000185

4798. Spermidine transport via ABC system (MNXR104494_e4)
   ATP [cytosol_4] + H2O [cytosol_4] + Spermidine [extracellular space] -> H+ [cytosol_4] + Spermidine [cytosol_4] + ADP [cytosol_4] + Phosphate [cytosol_4]
   Note: SBOTerm: SBO:0000185

4799. Spermidine transport in via proton antiport (MNXR104497_e4)
   Spermidine [cytosol_4] + H+ [extracellular space] -> H+ [cytosol_4] + Spermidine [extracellular space]
   Genes: HLX46_RS12605
   Note: SBOTerm: SBO:0000185

4800. MNXR104494_e8
   Spermidine [extracellular space] + H2O [cytosol_8] + MNXM3 [cytosol_8] -> MNXM1 [cytosol_8] + MNXM9 [cytosol_8] + MNXM40333 [cytosol_8] + MNXM124 [cytosol_8]
   Genes: HLX50_19225

4801. MNXR104497_e8
   H+ [extracellular space] + MNXM124 [cytosol_8] -> Spermidine [extracellular space] + MNXM1 [cytosol_8]
   Genes: HLX50_19285

4802. MNXR104494_e11
   Spermidine [extracellular space] + H2O [cytosol_11] + MNXM3 [cytosol_11] -> MNXM1 [cytosol_11] + MNXM9 [cytosol_11] + MNXM40333 [cytosol_11] + MNXM124 [cytosol_11]

4803. MNXR104497_e11
   H+ [extracellular space] + MNXM124 [cytosol_11] -> Spermidine [extracellular space] + MNXM1 [cytosol_11]
   Genes: HRD57_08000

4804. MNXR104494_e10
   Spermidine [extracellular space] + H2O [cytosol_10] + MNXM3 [cytosol_10] -> MNXM1 [cytosol_10] + MNXM40333 [cytosol_10] + MNXM9 [cytosol_10] + MNXM124 [cytosol_10]
   Genes: HLX51_08250

4805. MNXR104497_e10
   H+ [extracellular space] + MNXM124 [cytosol_10] -> Spermidine [extracellular space] + MNXM1 [cytosol_10]
   Genes: HLX51_08245 or HLX51_12425

4806. MNXR104494_e6
   Spermidine [extracellular space] + H2O [cytosol_6] + MNXM3 [cytosol_6] -> MNXM1 [cytosol_6] + MNXM40333 [cytosol_6] + MNXM9 [cytosol_6] + MNXM124 [cytosol_6]
   Genes: HLX48_RS14960 and HLX48_RS14965

4807. MNXR104497_e6
   H+ [extracellular space] + MNXM124 [cytosol_6] -> Spermidine [extracellular space] + MNXM1 [cytosol_6]
   Genes: HLX48_RS00455

4808. MNXR104494_e12
   Spermidine [extracellular space] + H2O [cytosol_12] + MNXM3 [cytosol_12] -> MNXM1 [cytosol_12] + MNXM9 [cytosol_12] + MNXM40333 [cytosol_12] + MNXM124 [cytosol_12]
   Genes: none (spontaneous)

4809. MNXR104497_e12
   H+ [extracellular space] + MNXM124 [cytosol_12] -> Spermidine [extracellular space] + MNXM1 [cytosol_12]
   Genes: HLV32_RS02035 or (HLV32_RS02035 and HLV32_RS02040)

4810. MNXR104494_e7
   Spermidine [extracellular space] + H2O [cytosol_7] + MNXM3 [cytosol_7] -> MNXM1 [cytosol_7] + MNXM9 [cytosol_7] + MNXM40333 [cytosol_7] + MNXM124 [cytosol_7]
   Genes: HLX49_RS00895

4811. MNXR104497_e7
   H+ [extracellular space] + MNXM124 [cytosol_7] -> Spermidine [extracellular space] + MNXM1 [cytosol_7]
   Genes: HLX49_RS01000 or HLX49_RS05990 or HLX49_RS06195

4812. MNXR104494_e2
   Spermidine [extracellular space] + MNXM3 [cytosol_2] + H2O [cytosol_2] -> MNXM40333 [cytosol_2] + MNXM9 [cytosol_2] + MNXM1 [cytosol_2] + MNXM124 [cytosol_2]
   Genes: HLX44_RS02955

4813. MNXR104497_e2
   H+ [extracellular space] + MNXM124 [cytosol_2] -> Spermidine [extracellular space] + MNXM1 [cytosol_2]
   Genes: HLX44_RS00480 or HLX44_RS13010 or (HLX44_RS00480 and HLX44_RS00515)

4814. MNXR104494_e13
   Spermidine [extracellular space] + H2O [cytosol_13] + MNXM3 [cytosol_13] -> MNXM1 [cytosol_13] + MNXM40333 [cytosol_13] + MNXM9 [cytosol_13] + MNXM124 [cytosol_13]
   Genes: HLV40_RS05205

4815. MNXR104497_e13
   H+ [extracellular space] + MNXM124 [cytosol_13] -> Spermidine [extracellular space] + MNXM1 [cytosol_13]
   Genes: HLV40_RS06650 or HLV40_RS08110

4816. MNXR104494_e5
   Spermidine [extracellular space] + H2O [cytosol_5] + MNXM3 [cytosol_5] -> MNXM1 [cytosol_5] + MNXM9 [cytosol_5] + MNXM40333 [cytosol_5] + MNXM124 [cytosol_5]
   Genes: HLX47_RS03695 and HLX47_RS03685

4817. MNXR104497_e5
   H+ [extracellular space] + MNXM124 [cytosol_5] -> Spermidine [extracellular space] + MNXM1 [cytosol_5]

4818. MNXR104494_e14
   Spermidine [extracellular space] + H2O [cytosol_14] + MNXM3 [cytosol_14] -> MNXM1 [cytosol_14] + MNXM9 [cytosol_14] + MNXM40333 [cytosol_14] + MNXM124 [cytosol_14]
   Genes: HLV39_RS14595

4819. MNXR104497_e14
   H+ [extracellular space] + MNXM124 [cytosol_14] -> Spermidine [extracellular space] + MNXM1 [cytosol_14]

4820. MNXR104494_e9
   Spermidine [extracellular space] + H2O [cytosol_9] + MNXM3 [cytosol_9] -> MNXM1 [cytosol_9] + MNXM9 [cytosol_9] + MNXM40333 [cytosol_9] + MNXM124 [cytosol_9]
   Genes: HLX52_11475

4821. MNXR104497_e9
   H+ [extracellular space] + MNXM124 [cytosol_9] -> Spermidine [extracellular space] + MNXM1 [cytosol_9]
   Genes: HLX52_12100

4822. MNXR104494_e3
   Spermidine [extracellular space] + H2O [cytosol_3] + MNXM3 [cytosol_3] -> MNXM1 [cytosol_3] + MNXM9 [cytosol_3] + MNXM40333 [cytosol_3] + MNXM124 [cytosol_3]
   Genes: HLX45_03535

4823. MNXR104497_e3
   H+ [extracellular space] + MNXM124 [cytosol_3] -> Spermidine [extracellular space] + MNXM1 [cytosol_3]
   Genes: HLX45_09665

4824. MNXR104494_e1
   Spermidine [extracellular space] + H2O [cytosol_1] + MNXM3 [cytosol_1] -> MNXM40333 [cytosol_1] + MNXM9 [cytosol_1] + MNXM1 [cytosol_1] + MNXM124 [cytosol_1]
   Genes: HLX43_14045

4825. MNXR104497_e1
   H+ [extracellular space] + MNXM124 [cytosol_1] -> Spermidine [extracellular space] + MNXM1 [cytosol_1]
   Genes: HLX43_14800

4826. Sulfur diffusion (MNXR104658_e4)
   Sulfur [extracellular space] -> Sulfur [cytosol_4]
   Genes: HLX46_RS01985
   Note: SBOTerm: SBO:0000185

4827. Sulfur diffusion (MNXR104658_e4_r)
   Sulfur [cytosol_4] -> Sulfur [extracellular space]
   Genes: HLX46_RS08190
   Note: SBOTerm: SBO:0000185

4828. MNXR104658_e8
   Sulfur [extracellular space] -> MNXM1107418 [cytosol_8]
   Genes: HLX50_08820

4829. MNXR104658_e8_r
   MNXM1107418 [cytosol_8] -> Sulfur [extracellular space]
   Genes: HLX50_07795

4830. MNXR104658_e11
   Sulfur [extracellular space] -> MNXM1107418 [cytosol_11]

4831. MNXR104658_e11_r
   MNXM1107418 [cytosol_11] -> Sulfur [extracellular space]
   Genes: HRD57_02925

4832. MNXR104658_e6
   Sulfur [extracellular space] -> MNXM1107418 [cytosol_6]
   Genes: HLX48_RS00905

4833. MNXR104658_e6_r
   MNXM1107418 [cytosol_6] -> Sulfur [extracellular space]
   Genes: HLX48_RS00905

4834. MNXR104658_e12
   Sulfur [extracellular space] -> MNXM1107418 [cytosol_12]
   Genes: HLV32_RS02925

4835. MNXR104658_e12_r
   MNXM1107418 [cytosol_12] -> Sulfur [extracellular space]
   Genes: HLV32_RS00160

4836. MNXR104658_e7
   Sulfur [extracellular space] -> MNXM1107418 [cytosol_7]
   Genes: HLX49_RS13230 and HLX49_RS13240

4837. MNXR104658_e7_r
   MNXM1107418 [cytosol_7] -> Sulfur [extracellular space]
   Genes: HLX49_RS15510

4838. MNXR104658_e2
   Sulfur [extracellular space] -> MNXM1107418 [cytosol_2]
   Genes: HLX44_RS13890 or HLX44_RS15785

4839. MNXR104658_e2_r
   MNXM1107418 [cytosol_2] -> Sulfur [extracellular space]
   Genes: HLX44_RS13890 or HLX44_RS15785

4840. MNXR104658_e13
   Sulfur [extracellular space] -> MNXM1107418 [cytosol_13]
   Genes: HLV40_RS06075

4841. MNXR104658_e13_r
   MNXM1107418 [cytosol_13] -> Sulfur [extracellular space]
   Genes: HLV40_RS06075

4842. MNXR104658_e14
   Sulfur [extracellular space] -> MNXM1107418 [cytosol_14]
   Genes: HLV39_RS09040

4843. MNXR104658_e14_r
   MNXM1107418 [cytosol_14] -> Sulfur [extracellular space]
   Genes: HLV39_RS09040

4844. MNXR104658_e9
   Sulfur [extracellular space] -> MNXM1107418 [cytosol_9]
   Genes: HLX52_04525 or HLX52_10075 or HLX52_11465 or HLX52_12430 or (HLX52_08305 and HLX52_11085) or (HLX52_08305 and HLX52_12430) or (HLX52_10075 and HLX52_12430)

4845. MNXR104658_e9_r
   MNXM1107418 [cytosol_9] -> Sulfur [extracellular space]
   Genes: HLX52_10440

4846. MNXR104658_e3
   Sulfur [extracellular space] -> MNXM1107418 [cytosol_3]
   Genes: HLX45_00945 or HLX45_10980 or HLX45_13495 or HLX45_13715 or HLX45_14620 or (HLX45_11570 and HLX45_13715) or (HLX45_11980 and HLX45_13715) or (HLX45_11570 and HLX45_11980 and HLX45_13715)

4847. MNXR104658_e3_r
   MNXM1107418 [cytosol_3] -> Sulfur [extracellular space]
   Genes: HLX45_02660

4848. MNXR104658_e1
   Sulfur [extracellular space] -> MNXM1107418 [cytosol_1]

4849. MNXR104658_e1_r
   MNXM1107418 [cytosol_1] -> Sulfur [extracellular space]
   Genes: HLX43_09350

4850. export_MNXM1107418_1
   MNXM1107418 [cytosol_1] -> Sulfur [extracellular space]

4851. export_MNXM1107418_11
   MNXM1107418 [cytosol_11] -> Sulfur [extracellular space]

4852. Thiocyanate transport via diffusion  periplasm to periplasm (MNXR104749_e4)
   Thiocyanate [extracellular space] -> Thiocyanate [cytosol_4]
   Genes: HLX46_RS07210
   Note: SBOTerm: SBO:0000185

4853. Thiocyanate transport via diffusion  periplasm to periplasm (MNXR104749_e4_r)
   Thiocyanate [cytosol_4] -> Thiocyanate [extracellular space]
   Genes: HLX46_RS04010 and HLX46_RS08110
   Note: SBOTerm: SBO:0000185

4854. MNXR104749_e8
   Thiocyanate [extracellular space] -> MNXM1094288 [cytosol_8]
   Genes: HLX50_00165 or HLX50_06760 or HLX50_09725 or HLX50_14710 or HLX50_22725 or (HLX50_06760 and HLX50_09740) or (HLX50_09740 and HLX50_14710) or (HLX50_06760 and HLX50_09740 and HLX50_09745) or (HLX50_09740 and HLX50_09745 and HLX50_14710)

4855. MNXR104749_e8_r
   MNXM1094288 [cytosol_8] -> Thiocyanate [extracellular space]
   Genes: HLX50_15320 or HLX50_23230

4856. MNXR104749_e10
   Thiocyanate [extracellular space] -> MNXM1094288 [cytosol_10]

4857. MNXR104749_e10_r
   MNXM1094288 [cytosol_10] -> Thiocyanate [extracellular space]

4858. MNXR104749_e6
   Thiocyanate [extracellular space] -> MNXM1094288 [cytosol_6]
   Genes: HLX48_RS07985

4859. MNXR104749_e6_r
   MNXM1094288 [cytosol_6] -> Thiocyanate [extracellular space]

4860. MNXR104749_e7
   Thiocyanate [extracellular space] -> MNXM1094288 [cytosol_7]

4861. MNXR104749_e7_r
   MNXM1094288 [cytosol_7] -> Thiocyanate [extracellular space]
   Genes: HLX49_RS07400 or HLX49_RS14450

4862. MNXR104749_e2
   Thiocyanate [extracellular space] -> MNXM1094288 [cytosol_2]

4863. MNXR104749_e2_r
   MNXM1094288 [cytosol_2] -> Thiocyanate [extracellular space]
   Genes: HLX44_RS19440

4864. MNXR104749_e13
   Thiocyanate [extracellular space] -> MNXM1094288 [cytosol_13]

4865. MNXR104749_e13_r
   MNXM1094288 [cytosol_13] -> Thiocyanate [extracellular space]
   Genes: HLV40_RS12960

4866. MNXR104749_e5
   Thiocyanate [extracellular space] -> MNXM1094288 [cytosol_5]
   Genes: HLX47_RS02225

4867. MNXR104749_e5_r
   MNXM1094288 [cytosol_5] -> Thiocyanate [extracellular space]
   Genes: HLX47_RS01595

4868. MNXR104749_e14
   Thiocyanate [extracellular space] -> MNXM1094288 [cytosol_14]
   Genes: HLV39_RS08185

4869. MNXR104749_e14_r
   MNXM1094288 [cytosol_14] -> Thiocyanate [extracellular space]

4870. MNXR104749_e9
   Thiocyanate [extracellular space] -> MNXM1094288 [cytosol_9]
   Genes: HLX52_08675

4871. MNXR104749_e9_r
   MNXM1094288 [cytosol_9] -> Thiocyanate [extracellular space]
   Genes: HLX52_13885

4872. MNXR104749_e3
   Thiocyanate [extracellular space] -> MNXM1094288 [cytosol_3]
   Genes: HLX45_11425

4873. MNXR104749_e3_r
   MNXM1094288 [cytosol_3] -> Thiocyanate [extracellular space]
   Genes: HLX45_13030

4874. Thiamine transport via ABC system (MNXR104827_e4)
   ATP [cytosol_4] + H2O [cytosol_4] + Thiamin [extracellular space] -> H+ [cytosol_4] + ADP [cytosol_4] + Thiamin [cytosol_4] + Phosphate [cytosol_4]
   Genes: HLX46_RS04260 or HLX46_RS07945
   Note: SBOTerm: SBO:0000185

4875. Thymine reversible transport via facilated diffusion (MNXR104853_e4)
   Thymine [extracellular space] -> Thymine [cytosol_4]
   Genes: HLX46_RS06515
   Note: SBOTerm: SBO:0000185

4876. Thymine reversible transport via facilated diffusion (MNXR104853_e4_r)
   Thymine [cytosol_4] -> Thymine [extracellular space]
   Note: SBOTerm: SBO:0000185

4877. MNXR104853_e8
   Thymine [extracellular space] -> MNXM386 [cytosol_8]
   Genes: HLX50_21030

4878. MNXR104853_e8_r
   MNXM386 [cytosol_8] -> Thymine [extracellular space]
   Genes: HLX50_07980 or HLX50_20130

4879. MNXR104853_e6
   Thymine [extracellular space] -> MNXM386 [cytosol_6]
   Genes: HLX48_RS11170 or (HLX48_RS03115 and HLX48_RS14010) or (HLX48_RS03115 and HLX48_RS14005) or (HLX48_RS03115 and HLX48_RS11130 and HLX48_RS14010) or (HLX48_RS03115 and HLX48_RS11130 and HLX48_RS14005)

4880. MNXR104853_e6_r
   MNXM386 [cytosol_6] -> Thymine [extracellular space]
   Genes: HLX48_RS11375

4881. MNXR104853_e12
   Thymine [extracellular space] -> MNXM386 [cytosol_12]
   Genes: HLV32_RS11090 or HLV32_RS11305

4882. MNXR104853_e12_r
   MNXM386 [cytosol_12] -> Thymine [extracellular space]
   Genes: HLV32_RS00160

4883. MNXR104853_e7
   Thymine [extracellular space] -> MNXM386 [cytosol_7]
   Genes: HLX49_RS01180

4884. MNXR104853_e7_r
   MNXM386 [cytosol_7] -> Thymine [extracellular space]
   Genes: HLX49_RS02635 or HLX49_RS15840

4885. MNXR104853_e2
   Thymine [extracellular space] -> MNXM386 [cytosol_2]
   Genes: HLX44_RS03605

4886. MNXR104853_e2_r
   MNXM386 [cytosol_2] -> Thymine [extracellular space]
   Genes: HLX44_RS15570 or HLX44_RS17680

4887. MNXR104853_e13
   Thymine [extracellular space] -> MNXM386 [cytosol_13]
   Genes: HLV40_RS04430

4888. MNXR104853_e13_r
   MNXM386 [cytosol_13] -> Thymine [extracellular space]
   Genes: HLV40_RS04430

4889. MNXR104853_e14
   Thymine [extracellular space] -> MNXM386 [cytosol_14]
   Genes: HLV39_RS01375 or HLV39_RS04350 or HLV39_RS14220 or (HLV39_RS01375 and HLV39_RS04350) or (HLV39_RS01375 and HLV39_RS00865 and HLV39_RS00870) or (HLV39_RS01375 and HLV39_RS00865 and HLV39_RS00870 and HLV39_RS04350)

4890. MNXR104853_e14_r
   MNXM386 [cytosol_14] -> Thymine [extracellular space]
   Genes: HLV39_RS06145

4891. MNXR104853_e9
   Thymine [extracellular space] -> MNXM386 [cytosol_9]

4892. MNXR104853_e9_r
   MNXM386 [cytosol_9] -> Thymine [extracellular space]

4893. MNXR104853_e3
   Thymine [extracellular space] -> MNXM386 [cytosol_3]
   Genes: HLX45_03500

4894. MNXR104853_e3_r
   MNXM386 [cytosol_3] -> Thymine [extracellular space]
   Genes: HLX45_14495

4895. MNXR104853_e1
   Thymine [extracellular space] -> MNXM386 [cytosol_1]
   Genes: HLX43_10375

4896. MNXR104853_e1_r
   MNXM386 [cytosol_1] -> Thymine [extracellular space]
   Genes: HLX43_14015

4897. Toluene transport in via proton symport (MNXR104916_e4)
   H+ [extracellular space] + Toluene [extracellular space] -> H+ [cytosol_4] + Toluene [cytosol_4]
   Genes: HLX46_RS01845 and HLX46_RS01850 and HLX46_RS09425
   Note: SBOTerm: SBO:0000185

4898. Toluene  transport out via proton antiport  cytosolperiplasm (MNXR163025_e4)
   Toluene [cytosol_4] + H+ [extracellular space] -> H+ [cytosol_4] + Toluene [extracellular space]
   Genes: HLX46_RS02495 or HLX46_RS14255 or (HLX46_RS02495 and HLX46_RS02480)
   Note: SBOTerm: SBO:0000185

4899. MNXR104917_e8
   Toluene [extracellular space] -> MNXM889 [cytosol_8]
   Genes: HLX50_19530

4900. MNXR104917_e6
   Toluene [extracellular space] -> MNXM889 [cytosol_6]
   Genes: HLX48_RS11940

4901. MNXR104917_e12
   Toluene [extracellular space] -> MNXM889 [cytosol_12]
   Genes: HLV32_RS01360 or HLV32_RS09750

4902. MNXR104917_e7
   Toluene [extracellular space] -> MNXM889 [cytosol_7]
   Genes: HLX49_RS09185 or (HLX49_RS06935 and HLX49_RS07090) or (HLX49_RS07090 and HLX49_RS16390)

4903. MNXR163025_e7
   H+ [extracellular space] + MNXM889 [cytosol_7] -> Toluene [extracellular space] + MNXM1 [cytosol_7]
   Genes: HLX49_RS03755 or HLX49_RS06270

4904. MNXR104917_e2
   Toluene [extracellular space] -> MNXM889 [cytosol_2]
   Genes: HLX44_RS01380 or HLX44_RS05430 or HLX44_RS06815 or HLX44_RS08640 or HLX44_RS09345 or HLX44_RS15495 or HLX44_RS15630

4905. MNXR163025_e2
   H+ [extracellular space] + MNXM889 [cytosol_2] -> Toluene [extracellular space] + MNXM1 [cytosol_2]
   Genes: HLX44_RS05745

4906. MNXR104917_e13
   Toluene [extracellular space] -> MNXM889 [cytosol_13]
   Genes: HLV40_RS09695 or HLV40_RS09325 or HLV40_RS13595 or (HLV40_RS09695 and HLV40_RS13595) or (HLV40_RS09695 and HLV40_RS14535)

4907. MNXR163025_e13
   H+ [extracellular space] + MNXM889 [cytosol_13] -> Toluene [extracellular space] + MNXM1 [cytosol_13]
   Genes: HLV40_RS08560

4908. MNXR104917_e5
   Toluene [extracellular space] -> MNXM889 [cytosol_5]
   Genes: HLX47_RS04110

4909. MNXR163025_e5
   H+ [extracellular space] + MNXM889 [cytosol_5] -> Toluene [extracellular space] + MNXM1 [cytosol_5]
   Genes: HLX47_RS02045 and HLX47_RS02040

4910. MNXR104916_e14
   H+ [extracellular space] + Toluene [extracellular space] -> MNXM1 [cytosol_14] + MNXM889 [cytosol_14]
   Genes: HLV39_RS05275

4911. MNXR163025_e14
   H+ [extracellular space] + MNXM889 [cytosol_14] -> Toluene [extracellular space] + MNXM1 [cytosol_14]
   Genes: HLV39_RS00180

4912. MNXR104917_e9
   Toluene [extracellular space] -> MNXM889 [cytosol_9]
   Genes: HLX52_01380

4913. MNXR163025_e9
   H+ [extracellular space] + MNXM889 [cytosol_9] -> Toluene [extracellular space] + MNXM1 [cytosol_9]

4914. MNXR104917_e3
   Toluene [extracellular space] -> MNXM889 [cytosol_3]
   Genes: HLX45_07125 or HLX45_09415 or HLX45_13215

4915. MNXR163025_e3
   H+ [extracellular space] + MNXM889 [cytosol_3] -> Toluene [extracellular space] + MNXM1 [cytosol_3]
   Genes: HLX45_06990 or HLX45_06995

4916. TRPabc (MNXR163107_e4)
   ATP [cytosol_4] + H2O [cytosol_4] + L-Tryptophan [extracellular space] -> H+ [cytosol_4] + ADP [cytosol_4] + L-Tryptophan [cytosol_4] + Phosphate [cytosol_4]
   Genes: HLX46_RS02330
   Note: SBOTerm: SBO:0000185

4917. TYRabc (MNXR174895_e4)
   ATP [cytosol_4] + H2O [cytosol_4] + L-Tyrosine [extracellular space] -> H+ [cytosol_4] + ADP [cytosol_4] + L-Tyrosine [cytosol_4] + Phosphate [cytosol_4]
   Genes: HLX46_RS03175
   Note: SBOTerm: SBO:0000185

4918. L-tyrosine reversible transport via proton symport (periplasm) (MNXR105003_e4)
   H+ [extracellular space] + L-Tyrosine [extracellular space] -> H+ [cytosol_4] + L-Tyrosine [cytosol_4]
   Genes: HLX46_RS03160
   Note: SBOTerm: SBO:0000185

4919. Uracil transport in via proton symport (MNXR105148_e4)
   H+ [extracellular space] + Uracil [extracellular space] -> H+ [cytosol_4] + Uracil [cytosol_4]
   Genes: HLX46_RS10875 or HLX46_RS10880
   Note: SBOTerm: SBO:0000185

4920. Urea transport via ABC system (periplasm) (MNXR105155_e4)
   ATP [cytosol_4] + H2O [cytosol_4] + Urea [extracellular space] -> H+ [cytosol_4] + Urea [cytosol_4] + ADP [cytosol_4] + Phosphate [cytosol_4]
   Note: SBOTerm: SBO:0000185

4921. L-valine transport via ABC system (MNXR105187_e4)
   ATP [cytosol_4] + H2O [cytosol_4] + L-Valine [extracellular space] -> H+ [cytosol_4] + L-Valine [cytosol_4] + ADP [cytosol_4] + Phosphate [cytosol_4]
   Genes: HLX46_RS06140 or HLX46_RS08870
   Note: SBOTerm: SBO:0000185

4922. L-valine transport out via proton antiport (periplasm) (MNXR123969_e4)
   L-Valine [cytosol_4] + H+ [extracellular space] -> H+ [cytosol_4] + L-Valine [extracellular space]
   Note: SBOTerm: SBO:0000185

4923. L valine reversible transport via proton symport (MNXR105188_e4)
   H+ [extracellular space] + L-Valine [extracellular space] -> H+ [cytosol_4] + L-Valine [cytosol_4]
   Genes: HLX46_RS13010
   Note: SBOTerm: SBO:0000185

4924. MNXR105187_e8
   L-Valine [extracellular space] + H2O [cytosol_8] + MNXM3 [cytosol_8] -> MNXM1 [cytosol_8] + MNXM9 [cytosol_8] + MNXM40333 [cytosol_8] + MNXM199 [cytosol_8]

4925. MNXR123969_e8
   H+ [extracellular space] + MNXM199 [cytosol_8] -> L-Valine [extracellular space] + MNXM1 [cytosol_8]
   Genes: HLX50_03115 or HLX50_06445

4926. MNXR105188_e8
   H+ [extracellular space] + L-Valine [extracellular space] -> MNXM1 [cytosol_8] + MNXM199 [cytosol_8]
   Genes: HLX50_05890

4927. MNXR105187_e11
   L-Valine [extracellular space] + H2O [cytosol_11] + MNXM3 [cytosol_11] -> MNXM1 [cytosol_11] + MNXM9 [cytosol_11] + MNXM40333 [cytosol_11] + MNXM199 [cytosol_11]
   Genes: HRD57_02780 or HRD57_05685 or HRD57_10965

4928. MNXR123969_e11
   H+ [extracellular space] + MNXM199 [cytosol_11] -> L-Valine [extracellular space] + MNXM1 [cytosol_11]

4929. MNXR105188_e11
   H+ [extracellular space] + L-Valine [extracellular space] -> MNXM1 [cytosol_11] + MNXM199 [cytosol_11]

4930. MNXR105187_e10
   L-Valine [extracellular space] + H2O [cytosol_10] + MNXM3 [cytosol_10] -> MNXM1 [cytosol_10] + MNXM40333 [cytosol_10] + MNXM9 [cytosol_10] + MNXM199 [cytosol_10]
   Genes: HLX51_03045

4931. MNXR105188_e10
   H+ [extracellular space] + L-Valine [extracellular space] -> MNXM1 [cytosol_10] + MNXM199 [cytosol_10]
   Genes: HLX51_07420

4932. MNXR105187_e6
   L-Valine [extracellular space] + H2O [cytosol_6] + MNXM3 [cytosol_6] -> MNXM1 [cytosol_6] + MNXM40333 [cytosol_6] + MNXM9 [cytosol_6] + MNXM199 [cytosol_6]
   Genes: HLX48_RS07905

4933. MNXR123969_e6
   H+ [extracellular space] + MNXM199 [cytosol_6] -> L-Valine [extracellular space] + MNXM1 [cytosol_6]
   Genes: HLX48_RS05240 or HLX48_RS05680

4934. MNXR105188_e6
   H+ [extracellular space] + L-Valine [extracellular space] -> MNXM1 [cytosol_6] + MNXM199 [cytosol_6]
   Genes: HLX48_RS09710

4935. MNXR105187_e12
   L-Valine [extracellular space] + H2O [cytosol_12] + MNXM3 [cytosol_12] -> MNXM1 [cytosol_12] + MNXM9 [cytosol_12] + MNXM40333 [cytosol_12] + MNXM199 [cytosol_12]
   Genes: HLV32_RS00160

4936. MNXR123969_e12
   H+ [extracellular space] + MNXM199 [cytosol_12] -> L-Valine [extracellular space] + MNXM1 [cytosol_12]
   Genes: HLV32_RS04895 and HLV32_RS04905 and HLV32_RS04900

4937. MNXR105188_e12
   H+ [extracellular space] + L-Valine [extracellular space] -> MNXM1 [cytosol_12] + MNXM199 [cytosol_12]
   Genes: HLV32_RS00160

4938. MNXR105187_e7
   L-Valine [extracellular space] + H2O [cytosol_7] + MNXM3 [cytosol_7] -> MNXM1 [cytosol_7] + MNXM9 [cytosol_7] + MNXM40333 [cytosol_7] + MNXM199 [cytosol_7]
   Genes: HLX49_RS00685 or HLX49_RS10415

4939. MNXR123969_e7
   H+ [extracellular space] + MNXM199 [cytosol_7] -> L-Valine [extracellular space] + MNXM1 [cytosol_7]
   Genes: HLX49_RS00945 or HLX49_RS10020 or HLX49_RS10540

4940. MNXR105188_e7
   H+ [extracellular space] + L-Valine [extracellular space] -> MNXM1 [cytosol_7] + MNXM199 [cytosol_7]
   Genes: HLX49_RS00690

4941. MNXR105187_e2
   L-Valine [extracellular space] + MNXM3 [cytosol_2] + H2O [cytosol_2] -> MNXM40333 [cytosol_2] + MNXM9 [cytosol_2] + MNXM1 [cytosol_2] + MNXM199 [cytosol_2]
   Genes: HLX44_RS08770 or HLX44_RS19705

4942. MNXR123969_e2
   H+ [extracellular space] + MNXM199 [cytosol_2] -> L-Valine [extracellular space] + MNXM1 [cytosol_2]

4943. MNXR105188_e2
   H+ [extracellular space] + L-Valine [extracellular space] -> MNXM1 [cytosol_2] + MNXM199 [cytosol_2]

4944. MNXR105187_e13
   L-Valine [extracellular space] + H2O [cytosol_13] + MNXM3 [cytosol_13] -> MNXM1 [cytosol_13] + MNXM40333 [cytosol_13] + MNXM9 [cytosol_13] + MNXM199 [cytosol_13]
   Genes: HLV40_RS04395

4945. MNXR123969_e13
   H+ [extracellular space] + MNXM199 [cytosol_13] -> L-Valine [extracellular space] + MNXM1 [cytosol_13]
   Genes: HLV40_RS03505

4946. MNXR105188_e13
   H+ [extracellular space] + L-Valine [extracellular space] -> MNXM1 [cytosol_13] + MNXM199 [cytosol_13]
   Genes: HLV40_RS15610

4947. MNXR105187_e5
   L-Valine [extracellular space] + H2O [cytosol_5] + MNXM3 [cytosol_5] -> MNXM1 [cytosol_5] + MNXM9 [cytosol_5] + MNXM40333 [cytosol_5] + MNXM199 [cytosol_5]
   Genes: HLX47_RS05385

4948. MNXR105188_e5
   H+ [extracellular space] + L-Valine [extracellular space] -> MNXM1 [cytosol_5] + MNXM199 [cytosol_5]
   Genes: HLX47_RS05185 or HLX47_RS06415

4949. MNXR105187_e14
   L-Valine [extracellular space] + H2O [cytosol_14] + MNXM3 [cytosol_14] -> MNXM1 [cytosol_14] + MNXM9 [cytosol_14] + MNXM40333 [cytosol_14] + MNXM199 [cytosol_14]
   Genes: HLV39_RS04020 or (HLV39_RS04020 and HLV39_RS04015)

4950. MNXR123969_e14
   H+ [extracellular space] + MNXM199 [cytosol_14] -> L-Valine [extracellular space] + MNXM1 [cytosol_14]
   Genes: HLV39_RS04230 or HLV39_RS11605

4951. MNXR105188_e14
   H+ [extracellular space] + L-Valine [extracellular space] -> MNXM1 [cytosol_14] + MNXM199 [cytosol_14]
   Genes: HLV39_RS02275

4952. MNXR105187_e9
   L-Valine [extracellular space] + H2O [cytosol_9] + MNXM3 [cytosol_9] -> MNXM1 [cytosol_9] + MNXM9 [cytosol_9] + MNXM40333 [cytosol_9] + MNXM199 [cytosol_9]

4953. MNXR105187_e3
   L-Valine [extracellular space] + H2O [cytosol_3] + MNXM3 [cytosol_3] -> MNXM1 [cytosol_3] + MNXM9 [cytosol_3] + MNXM40333 [cytosol_3] + MNXM199 [cytosol_3]

4954. MNXR123969_e3
   H+ [extracellular space] + MNXM199 [cytosol_3] -> L-Valine [extracellular space] + MNXM1 [cytosol_3]
   Genes: HLX45_08075

4955. MNXR105188_e3
   H+ [extracellular space] + L-Valine [extracellular space] -> MNXM1 [cytosol_3] + MNXM199 [cytosol_3]
   Genes: HLX45_07815 or HLX45_08080

4956. MNXR105187_e1
   L-Valine [extracellular space] + H2O [cytosol_1] + MNXM3 [cytosol_1] -> MNXM40333 [cytosol_1] + MNXM9 [cytosol_1] + MNXM1 [cytosol_1] + MNXM199 [cytosol_1]
   Genes: HLX43_02620 or HLX43_05040

4957. MNXR123969_e1
   H+ [extracellular space] + MNXM199 [cytosol_1] -> L-Valine [extracellular space] + MNXM1 [cytosol_1]
   Genes: HLX43_05035

4958. MNXR105188_e1
   H+ [extracellular space] + L-Valine [extracellular space] -> MNXM1 [cytosol_1] + MNXM199 [cytosol_1]
   Genes: HLX43_11865

4959. D-xylose transport via ABC system (MNXR105268_e4)
   ATP [cytosol_4] + H2O [cytosol_4] + D-Xylose [extracellular space] -> H+ [cytosol_4] + D-Xylose [cytosol_4] + ADP [cytosol_4] + Phosphate [cytosol_4]
   Genes: HLX46_RS09960
   Note: SBOTerm: SBO:0000185

4960. MNXR96081_e8
   MNXM974 [cytosol_8] -> MNXM974 [extracellular space]
   Genes: HLX50_19530 or HLX50_23205

4961. MNXR96081_e8_r
   MNXM974 [extracellular space] -> MNXM974 [cytosol_8]
   Genes: (HLX50_12425 and HLX50_24220) or (HLX50_10535 and HLX50_11295 and HLX50_12425 and HLX50_24220) or (HLX50_10530 and HLX50_10535 and HLX50_10540 and HLX50_11295 and HLX50_12425 and HLX50_24225)

4962. MNXR96081_e6_r
   MNXM974 [extracellular space] -> MNXM974 [cytosol_6]
   Genes: HLX48_RS01335

4963. MNXR96081_e6
   MNXM974 [cytosol_6] -> MNXM974 [extracellular space]
   Genes: HLX48_RS01335

4964. MNXR96081_e12_r
   MNXM974 [extracellular space] -> MNXM974 [cytosol_12]

4965. MNXR96081_e12
   MNXM974 [cytosol_12] -> MNXM974 [extracellular space]
   Genes: HLV32_RS04730

4966. MNXR96081_e7_r
   MNXM974 [extracellular space] -> MNXM974 [cytosol_7]
   Genes: HLX49_RS06380

4967. MNXR96081_e7
   MNXM974 [cytosol_7] -> MNXM974 [extracellular space]
   Genes: HLX49_RS00895

4968. MNXR124022_e8
   MNXM736095 [cytosol_8] -> MNXM736095 [extracellular space]

4969. MNXR124022_e8_r
   MNXM736095 [extracellular space] -> MNXM736095 [cytosol_8]
   Genes: HLX50_04585 or HLX50_20690

4970. MNXR124022_e6_r
   MNXM736095 [extracellular space] -> MNXM736095 [cytosol_6]
   Genes: HLX48_RS03450 or HLX48_RS06820 or HLX48_RS08330

4971. MNXR124022_e6
   MNXM736095 [cytosol_6] -> MNXM736095 [extracellular space]
   Genes: HLX48_RS00040 and HLX48_RS00045 and HLX48_RS00050

4972. MNXR124022_e13_r
   MNXM736095 [extracellular space] -> MNXM736095 [cytosol_13]
   Genes: HLV40_RS02035 or HLV40_RS06520

4973. MNXR124022_e13
   MNXM736095 [cytosol_13] -> MNXM736095 [extracellular space]
   Genes: HLV40_RS06290

4974. MNXR124022_e9_r
   MNXM736095 [extracellular space] -> MNXM736095 [cytosol_9]
   Genes: HLX52_09040

4975. MNXR124022_e9
   MNXM736095 [cytosol_9] -> MNXM736095 [extracellular space]

4976. MNXR96848_e8
   MNXM880 [extracellular space] -> MNXM880 [cytosol_8]
   Genes: HLX50_23570

4977. MNXR96848_e8_r
   MNXM880 [cytosol_8] -> MNXM880 [extracellular space]
   Genes: HLX50_07980

4978. MNXR96848_e13
   MNXM880 [extracellular space] -> MNXM880 [cytosol_13]
   Genes: HLV40_RS02010

4979. MNXR96848_e13_r
   MNXM880 [cytosol_13] -> MNXM880 [extracellular space]
   Genes: HLV40_RS10895

4980. MNXR153251_e8
   MNXM726637 [extracellular space] -> MNXM726637 [cytosol_8]
   Genes: HLX50_19915